Citric acid cycle in Bradyrhizobium yuanmingense CCBAU 35157
Subsystem of AGORA2 Bradyrhizobium yuanmingense CCBAU 35157, a genome-scale metabolic model of Bradyrhizobium yuanmingense CCBAU 35157, version 2.01. It holds 19 reactions and 23 genes.

1. aconitase (half-reaction A, Citrate hydro-lyase) (ACONTa), EC 4.2.1.3
   Citrate <=> cis-Aconitate + H2O  (cytosol)
   Genes: unknown gene and IC46_RS20950
   MetaNetX MNXR443

2. aconitase (half-reaction B, Isocitrate hydro-lyase) (ACONTb), EC 4.2.1.3
   cis-Aconitate + H2O <=> Isocitrate  (cytosol)
   Genes: unknown gene and IC46_RS20950
   MetaNetX MNXR30609

3. Isocitrate lyase (ICL), EC 4.1.3.1
   Isocitrate => glyoxylate + Succinate  (cytosol)
   Genes: IC46_RS31090
   MetaNetX MNXR31733

4. succinate dehydrogenase (SUCD1), EC 1.3.5.2
   FAD + Succinate <=> FADH2 + Fumarate  (cytosol)
   Genes: IC46_RS10145 or IC46_RS10150 or ((IC46_RS19795 or IC46_RS10155) and (IC46_RS13870 or IC46_RS10160) and unknown gene)
   MetaNetX MNXR82874

5. fumarate reductase (FRD2), EC 1.3.99.1
   Fumarate + Menaquinol 8 => Menaquinone 8 + Succinate  (cytosol)
   Genes: (IC46_RS10155 or IC46_RS19795) or unknown genes and IC46_RS10145 and unknown gene and IC46_RS10150 and unknown gene) or ((IC46_RS19795 or IC46_RS10155) and (IC46_RS13870 or IC46_RS10160))
   MetaNetX MNXR26704

6. succinate dehydrogenase (irreversible) (SUCDi), EC 1.3.5.2
   Ubiquinone-8 + Succinate => Fumarate + Ubiquinol-8  (cytosol)
   Genes: (IC46_RS10155 or IC46_RS19795) or (unknown gene and IC46_RS10145 and IC46_RS10150 and unknown genes or ((IC46_RS13870 or IC46_RS10160) and (IC46_RS19795 or IC46_RS10155))
   MetaNetX MNXR69008

7. fumarate reductase (FRD3), EC 1.3.99.1
   2-Demethylmenaquinol 8 + Fumarate => 2-Demethylmenaquinone 8 + Succinate  (cytosol)
   Genes: (IC46_RS19795 or IC46_RS10155) or unknown genes and IC46_RS10145 and IC46_RS10150 and unknown gene) or ((IC46_RS19795 or IC46_RS10155) and (IC46_RS13870 or IC46_RS10160))
   MetaNetX MNXR69006

8. succinyl-CoA synthetase (ADP-forming) (SUCOAS), EC 6.2.1.5
   ATP + CoA + Succinate <=> ADP + phosphate + Succinyl-CoA  (cytosol)
   Genes: IC46_RS20880 and IC46_RS20890
   MetaNetX MNXR4958

9. 2-oxoglutarate synthase (rev) (OOR2r), EC 1.2.7.3
   CO2 + Reduced ferredoxin + Succinyl-CoA <=> 2-Oxoglutarate + CoA + Oxidized ferredoxin + H+  (cytosol)
   Genes: IC46_RS18080 or IC46_RS18075
   MetaNetX MNXR84838

10. 2-oxoglutarate dehydrogenase (r0163c), EC 1.2.4.2
   2-Oxoglutarate + H+ + Thiamine diphosphate => 3-Carboxy-1-hydroxypropyl-ThPP + CO2  (cytosol)
   Genes: IC46_RS20875
   MetaNetX MNXR70375

11. 3-Carboxy-1-hydroxypropyl-ThPP:lipoamide (3CARLPDH), EC 1.2.4.2
   3-Carboxy-1-hydroxypropyl-ThPP + lipoamide <=> S-Succinyldihydrolipoamide + Thiamine diphosphate  (cytosol)
   Genes: IC46_RS20875
   MetaNetX MNXR79613

12. succinyl-CoA:enzyme N6-(dihydrolipoyl)lysine S-succinyltransferase, irreversible (r0556ci)
   dihydrolipoamide + Succinyl-CoA => S-Succinyldihydrolipoamide + CoA  (cytosol)
   Genes: IC46_RS20870 or IC46_RS37775

13. fumarate reductase (FRD7), EC 1.3.99.1
   Fumarate + Ubiquinol-8 => Ubiquinone-8 + Succinate  (cytosol)

14. Fumarase (FUM), EC 4.2.1.2
   Fumarate + H2O <=> L-malate  (cytosol)
   Genes: IC46_RS29350 or IC46_RS16730
   Rhea 12463; KEGG R01082; MetaNetX MNXR99705

15. Malate Dehydrogenase (MDH), EC 1.1.1.299, 1.1.1.37
   L-malate + NAD+ <=> H+ + NADH + Oxaloacetate  (cytosol)
   Genes: IC46_RS20895
   Rhea 21435; KEGG R00342; MetaNetX MNXR101439

16. Oxaloacetate synthase, reversible (OAASr), EC 2.3.3.1, 2.3.3.3, 4.1.3.7
   Citrate + CoA + H+ <=> Acetyl-CoA + H2O + Oxaloacetate  (cytosol)
   Genes: IC46_RS33575 or IC46_RS23270
   MetaNetX MNXR1298

17. phosphoenolpyruvate carboxykinase (PPCK), EC 4.1.1.49
   ATP + Oxaloacetate => ADP + CO2 + Phosphoenolpyruvate  (cytosol)
   Genes: IC46_RS32080

18. malic enzyme (NAD) (ME1), EC 1.1.1.38
   L-malate + NAD+ => CO2 + NADH + Pyruvate  (cytosol)
   Genes: IC46_RS16925 or IC46_RS06595
   MetaNetX MNXR3470

19. succinate dehyrdogenase (SUCD4), EC 1.3.99.1
   FADH2 + Ubiquinone-8 <=> FAD + Ubiquinol-8  (cytosol)
   Genes: ((IC46_RS13870 or IC46_RS10160) and (IC46_RS10155 or IC46_RS19795)) or IC46_RS10145 or IC46_RS10150
   MetaNetX MNXR84240